ModelinRefCondition_pgp184_6_9_12_15_c (bgoli/cbmpy-dev): Starch and sucrose metabolism
Organism: an organism or community that the file does not name
3 reactions.
The model file names no subsystems; reactions are grouped by the subsystem or pathway that their identifiers have in BiGG, VMH, KEGG or MetaCyc, so a group may be only a fragment of its pathway.

reaction | equation | compartment | EC | gene rule | PMID
glucosylglycerol-phosphate synthase | Glycerol 3-phosphate + ADPglucose -> ADP + H+ + 2-(beta-D-Glucosyl)-sn-glycerol 3-phosphate | cytosol | 2.4.1.213 | - | -
glucosylglycerol 3-phosphatase | H2O + 2-(beta-D-Glucosyl)-sn-glycerol 3-phosphate -> Phosphate + 2-(beta-D-Glucosyl)-sn-glycerol | cytosol | 3.1.3.69 | - | -
alpha-glucosidase | H2O + Maltose -> 2 D-Glucose | cytosol | 3.2.1.20 | - | -